A KEGG organism pathway
Organism: Chlamydia trachomatis RC-J/966 (Prokaryotes > Bacteria > Chlamydiota > Chlamydia)
Derived from the reference map by orthology, which does not show that the pathway is active here.

Genes:
  CTRC966_02345: single-stranded-DNA-specific exonuclease [K07462; EC 3.1.-.-]
  CTRC966_00235: single-stranded DNA-binding protein [K03111]
  recF (CTRC966_00400): recombination protein F [K03629]
  recO (CTRC966_02470): DNA repair protein RecO [K03584]
  recR (CTRC966_01245): recombination protein RecR [K06187]
  recA (CTRC966_03430): recombinase A [K03553]
  ruvA (CTRC966_02650): Holliday junction DNA helicase RuvA [K03550]
  ruvB (CTRC966_00215): Holliday junction DNA helicase RuvB [K03551; EC 5.6.2.4]
  ruvC (CTRC966_02655): Holliday junction resolvase [K01159; EC 3.1.21.10]
  CTRC966_03370: exodeoxyribonuclease V beta chain [K03582; EC 3.1.11.5]
  CTRC966_03375: exodeoxyribonuclease V gamma chain [K03583; EC 3.1.11.5]
  CTRC966_03440: exodeoxyribonuclease V alpha chain [K03581; EC 3.1.11.5]
  CTRC966_00180: exodeoxyribonuclease V alpha chain [K03581; EC 3.1.11.5]
  dnaE (CTRC966_02870): DNA polymerase III subunit alpha [K02337; EC 2.7.7.7]
  CTRC966_00405: DNA polymerase III subunit beta [K02338; EC 2.7.7.7]
  CTRC966_01730: DNA polymerase III subunits gamma and tau [K02343; EC 2.7.7.7]
  CTRC966_00975: DNA polymerase III subunit delta' [K02343; EC 2.7.7.7]
  CTRC966_00255: hypothetical protein [K02340; EC 2.7.7.7]
  CTRC966_01355: DNA polymerase III subunit epsilon [K02342; EC 2.7.7.7]
  CTRC966_02825: DNA polymerase III subunit epsilon [K02342; EC 2.7.7.7]
  CTRC966_04130: primosome assembly protein PriA [K04066; EC 5.6.2.4]

Name of this pathway: Homologous recombination - Chlamydia trachomatis RC-J/966
KEGG pathway ctmj03440
Class: Genetic Information Processing > Replication and repair
